Glycerolipid metabolism in Lentilactobacillus curieae
Subsystem of KBase model GCF_000785105.2, a genome-scale metabolic model of Lentilactobacillus curieae. It holds 4 reactions and 9 genes.
The model file names no subsystems; reactions are grouped by the subsystem or pathway that their identifiers have in BiGG, VMH, KEGG or MetaCyc, so a group may be only a fragment of its pathway.

reaction | equation | compartment | EC | gene rule | PMID
rxn00762_c0: glycerol:NAD+ 2-oxidoreductase | NAD + Glycerol ⇌ NADH + H+ + Glycerone | cytosol | 1.1.1.6 | PL11_RS01960 | -
rxn00615_c0: ATP:glycerol 3-phosphotransferase | ATP + Glycerol ⇌ ADP + H+ + Glycerol-3-phosphate | cytosol | 2.7.1.30 | PL11_RS02230 and PL11_RS09190 | -
rxn00763_c0: Glycerol:NAD+ oxidoreductase | NAD + Glycerol ⇌ NADH + H+ + D-Glyceraldehyde | cytosol | 1.1.1.-, 1.1.1.1, 1.1.1.21 | PL11_RS04500 and PL11_RS04760 and PL11_RS05605 and PL11_RS08580 and PL11_RS04895 | -
rxn02235_c0: propane-1,3-diol:NAD+ 1-oxidoreductase | NAD + 1,3-Propanediol ⇌ NADH + H+ + 3-Hydroxypropanal | cytosol | 1.1.1.202 | PL11_RS01105 | -